One subsystem of Model Exported from COBRA Toolbox (emilpaulitz/PCM), a genome-scale metabolic model of an organism or community that the file does not name: 8 reactions and 16 genes.

1. 2-phospho-D-glycerate hydro-lyase (phosphoenolpyruvate-forming), EC 4.2.1.11
   2-Phosphoglycerate ⇌ H2O, water + Phosphoenolpyruvate  (chloroplast)
   Genes: ATShahdara_1G66280
   Rhea 10164, 10165; KEGG R00658; MetaNetX MNXR97932

2. RuBisCO, EC 4.1.1.39
   H2O, water + CO2, carbon dioxide + Ribulose 1,5-bisphosphate → 2 H+, proton + 2 3-Phosphoglycerate + rubisco carboxylation/oxygenation constraint  (chloroplast)
   Genes: (ATShahdara_CG10120 and ATShahdara_1G59790) or (ATShahdara_CG10120 and ATShahdara_5G37940) or (ATShahdara_CG10120 and ATShahdara_5G37950) or (ATShahdara_CG10120 and ATShahdara_5G37960)
   Rhea 23124, 23125; KEGG R00024; MetaNetX MNXR191185

3. D-Fructose 6-phosphate:D-glyceraldehyde-3-phosphate glycolaldehyde transferase, EC 2.2.1.1
   D-Fructose 6-phosphate + Glyceraldehyde 3-phosphate ⇌ 2 H+, proton + Xylulose 5-phosphate + Erythrose 4-phosphate  (chloroplast)
   Genes: ATShahdara_2G43280 or ATShahdara_3G56120
   Rhea 27626, 27627; KEGG R01067; MetaNetX MNXR106812

4. sedoheptulose-7-phosphate:D-glyceraldehyde-3-phosphate glyceronetransferase, EC 2.2.1.2
   2 H+, proton + Glyceraldehyde 3-phosphate + Sedoheptulose 7-phosphate ⇌ D-Fructose 6-phosphate + Erythrose 4-phosphate  (chloroplast)
   Genes: ATShahdara_5G21240
   Rhea 17053, 17054; KEGG R08575; MetaNetX MNXR112107

5. Pyr kinase, EC 2.7.1.40
   Adenosine 5-diphosphate + Phosphoenolpyruvate + H+, proton → Adenosine 5-triphosphate + Pyruvate  (chloroplast)
   Genes: (ATShahdara_1G38980 and ATShahdara_3G32250) or (ATShahdara_3G32250 and ATShahdara_5G51760)
   Rhea 18157, 18158; KEGG R00200; MetaNetX MNXR103371

6. Ru5P kinase, EC 2.7.1.19
   Adenosine 5-triphosphate + Ribulose 5-phosphate → Adenosine 5-diphosphate + H+, proton + Ribulose 1,5-bisphosphate  (chloroplast)
   Genes: ATShahdara_1G38580
   Rhea 19365, 19366; KEGG R01523; MetaNetX MNXR191166

7. D-Ribulose-5-phosphate 3-epimerase, EC 5.1.3.1
   Ribulose 5-phosphate ⇌ Xylulose 5-phosphate  (chloroplast)
   Genes: ATShahdara_5G60000
   Rhea 13677, 13678; KEGG R01529; MetaNetX MNXR104083

8. D-phosphoglycerate 2,3-phosphomutase, EC 5.4.2.11, 5.4.2.12
   2-Phosphoglycerate ⇌ 3-Phosphoglycerate  (chloroplast)
   Genes: ATShahdara_1G30550 or ATShahdara_1G70050
   Rhea 15901, 15902; KEGG R01518; MetaNetX MNXR102547

Genes: ATShahdara_1G66280, ATShahdara_2G43280, ATShahdara_3G56120, ATShahdara_1G30550, ATShahdara_1G70050, ATShahdara_5G60000, ATShahdara_5G21240, ATShahdara_1G38980, ATShahdara_3G32250, ATShahdara_5G51760, ATShahdara_CG10120, ATShahdara_1G59790, ATShahdara_5G37940, ATShahdara_5G37950, ATShahdara_5G37960, ATShahdara_1G38580

Subsystem: MetaCyc:Rubisco shunt